One subsystem of iCTH775 (maranasgroup/iCTH669), a genome-scale metabolic model of an organism or community that the file does not name: 12 reactions and 15 genes.
The model file names no subsystems; reactions are grouped by the subsystem or pathway that their identifiers have in BiGG, VMH, KEGG or MetaCyc, so a group may be only a fragment of its pathway.

- S Adenosyl homocysteine c + H2O_c => Adenosine_c + Homocysteine_c in the cytosol. Adenosylhomocysteinase (EC 3.3.1.1), encoded by CLO1313_RS05380_CDS_1.
- 5 Methyltetrahydrofolate c + Homocysteine_c => L Methionine c + Tetrahydrofolate_c in the cytosol. Methionine synthase (EC 2.1.1.13), encoded by CLO1313_RS08015_CDS_1 or CLO1313_RS08010_CDS_1 or CLO1313_RS07985_CDS_1 or CLO1313_RS07980_CDS_1 or CLO1313_RS01885_CDS_1.
- ATP_c + H2O_c + L Methionine c => S Adenosyl L methionine c + H plus c + Phosphate_c + PPi_c in the cytosol. Methionine adenosyltransferase (EC 2.5.1.6), encoded by CLO1313_RS14860_CDS_1.
- O Acetyl L homoserine c + L Cysteine c <=> Acetate_c + Cystathionine_c + H plus c in the cytosol. O-Acetyl-L-homoserine succinate-lyase (EC 2.5.1.48), encoded by CLO1313_RS11800_CDS_1 or CLO1313_RS01965_CDS_1 or GenBank_Cys/Met_metabolism_pyridoxal__phosphate__dependent_protein.
- Cystathionine_c + H2O_c => 2 Oxobutyrate c + L Cysteine c + NH3_c in the cytosol. Cystathionine g lyase (EC 4.4.1.1), encoded by CLO1313_RS11800_CDS_1 or CLO1313_RS01965_CDS_1. Closed in the default model.
- Cystathionine_c + H plus c + Succinate_c <=> L Cysteine c + O Succinyl L homoserine c in the cytosol. O-Succinyl-L-homoserine succinate-lyase (adding cysteine) (EC 2.5.1.48), encoded by CLO1313_RS11800_CDS_1 or CLO1313_RS01965_CDS_1 or GenBank_Cys/Met_metabolism_pyridoxal__phosphate__dependent_protein.
- H2S_c + O Succinyl L homoserine c => Homocysteine_c + Succinate_c in the cytosol. O-succinyl-L-homoserine succinate-lyase (adding hydrogen sulfide) (EC 2.5.1.48, 2.5.1.-), encoded by CLO1313_RS11800_CDS_1 or CLO1313_RS01965_CDS_1 or GenBank_Cys/Met_metabolism_pyridoxal__phosphate__dependent_protein.
- Homocysteine_c + 5 Methyltetrahydropteroyltri L glutamate c => L Methionine c + Tetrahydropteroyltri L glutamate c in the cytosol. 5-methyltetrahydropteroyltriglutamate---homocysteine S-methyltransferase (EC 2.1.1.14), encoded by CLO1313_RS07980_CDS_1.
- Cystathionine_c + H2O_c => Homocysteine_c + NH3_c + Pyruvate_c in the cytosol. Cystathionine b-lyase (EC 4.4.1.8), encoded by CLO1313_RS11800_CDS_1 or CLO1313_RS01965_CDS_1 or CLO1313_RS01970_CDS_1.
- L Homoserine c + Succinyl CoA c => CoA_c + O Succinyl L homoserine c in the cytosol. Homoserine O-succinyltransferase (EC 2.3.1.46), encoded by CLO1313_RS12860_CDS_1.
- Acetyl CoA c + L Homoserine c <=> O Acetyl L homoserine c + CoA_c in the cytosol. Homoserine O trans acetylase (EC 2.3.1.31), encoded by GenBank_homoserine_O__succinyltransferase.
- O Acetyl L homoserine c + H2S_c => Acetate_c + Homocysteine_c in the cytosol. O-acetyl-L-homoserine:hydrogen sulfide S-(3-amino-3-carboxypropyl)transferase (EC 2.5.1.49), encoded by CLO1313_RS12845_CDS_1 or CLO1313_RS11850_CDS_1.

Subsystem: Methionine Metabolism